Path2Models BMID000000142575: Nitrogen metabolism
Organism: Streptomyces hygroscopicus subsp. jinggangensis TL01
19 reactions and 32 genes.
The model assigns no subsystems; reactions are grouped by the KEGG pathway of their KEGG reaction, so a group may be only a fragment of its pathway. Arrows are two-way because the pipeline did not curate directions.

1. L-Glutamate:ammonia ligase (ADP-forming), EC 6.3.1.2
   H(+) + L-glutamine zwitterion + ADP + phosphate <-> NH4(+) + ATP + L-glutamate  (intracellular)
   Genes: SHJGH_1554 or SHJGH_2814 or SHJGH_3452 or SHJGH_3467 or SHJGH_3495 or SHJGH_7447 or SHJGH_2068

2. L-Glutamate:NADP+ oxidoreductase (transaminating), EC 1.4.1.13
   H(+) + 2-oxoglutarate + L-glutamine zwitterion + NADPH <-> NADP(+) + 2 L-glutamate  (intracellular)
   Genes: SHJGH_3205 or SHJGH_3266 or SHJGH_3267 or SHJGH_4227 or SHJGH_7427 or SHJGH_1965 or SHJGH_6762 or SHJGH_7941 or SHJGH_8294

3. L-glutamate:NAD+ oxidoreductase (transaminating), EC 1.4.1.14
   H(+) + NADH(2-) + 2-oxoglutarate + L-glutamine zwitterion <-> NAD(+) + 2 L-glutamate  (intracellular)
   Genes: SHJGH_3205 or SHJGH_3266 or SHJGH_3267 or SHJGH_4227 or SHJGH_7427 or SHJGH_1965 or SHJGH_6762 or SHJGH_7941 or SHJGH_8294

4. L-glutamate:NAD+ oxidoreductase (deaminating), EC 1.4.1.2, 1.4.1.3, 1.4.1.4
   H2O + NAD(+) + L-glutamate <-> H(+) + NADH(2-) + NH4(+) + 2-oxoglutarate  (intracellular)
   Genes: SHJGH_4227 or SHJGH_7427 or SHJGH_3205 or SHJGH_3266 or SHJGH_3267

5. L-Glutamate:NADP+ oxidoreductase (deaminating), EC 1.4.1.13, 1.4.1.2, 1.4.1.3, 1.4.1.4
   H2O + NADP(+) + L-glutamate <-> H(+) + NH4(+) + 2-oxoglutarate + NADPH  (intracellular)
   Genes: SHJGH_7427 or SHJGH_3205 or SHJGH_3266 or SHJGH_3267 or SHJGH_4227

6. Formamide amidohydrolase, EC 3.5.1.49
   formamide + H2O <-> NH4(+) + formate  (intracellular)
   Genes: SHJGH_1488

7. NIRBD-RXN.c, EC 1.6.6.-, 1.7.1.4
   5 H(+) + 3 NADH(2-) + nitrite <-> NH4(+) + 2 H2O + 3 NAD(+)  (intracellular)
   Genes: SHJGH_3722 or SHJGH_3723 or SHJGH_3724

8. nitrite:NAD+ oxidoreductase, EC 1.17.3.2, 1.7.1.1, 1.7.1.2
   H(+) + NADH(2-) + nitrate <-> nitrite + H2O + NAD(+)  (intracellular)
   Genes: SHJGH_3714 or SHJGH_7247

9. nitrite:acceptor oxidoreductase, EC 1.7.99.4
   nitrite + H2O + an oxidized electron acceptor <-> nitrate + AH2  (intracellular)
   Genes: SHJGH_3714 or SHJGH_7247

10. nitrite:ferredoxin oxidoreductase, EC 1.7.7.2
   nitrite + 2 oxidized ferredoxin + H2O <-> 2 reduced ferredoxin + nitrate  (intracellular)
   Genes: SHJGH_3714 or SHJGH_7247

11. Ammonia:ferredoxin oxidoreductase, EC 1.7.7.1
   7 H(+) + nitrite + 6 reduced ferredoxin <-> NH4(+) + 6 oxidized ferredoxin + 2 H2O  (intracellular)
   Genes: SHJGH_3722 or SHJGH_3723 or SHJGH_3724

12. Nitrite reductase (NAD(P)H), EC 1.7.1.4
   5 H(+) + nitrite + 3 NADPH <-> NH4(+) + 2 H2O + 3 NADP(+)  (intracellular)
   Genes: SHJGH_3722 or SHJGH_3723 or SHJGH_3724

13. nitrite:NADP+ oxidoreductase, EC 1.7.1.1, 1.7.1.2, 1.7.1.3
   H(+) + nitrate + NADPH <-> nitrite + H2O + NADP(+)  (intracellular)
   Genes: SHJGH_3714 or SHJGH_7247

14. ethylnitronate:oxygen 2-oxidoreductase (nitrite-forming), EC 1.13.12.16
   H(+) + nitrite + H2O + flavin mononucleotide + acetaldehyde <-> FMNH2 + nitroethane + dioxygen  (intracellular)
   Genes: SHJGH_3808

15. ammonia:ferricytochrome-c oxidoreductase, EC 1.7.2.2
   6 H(+) + nitrite + 6 ferrocytochrome c <-> NH4(+) + 2 H2O + 6 ferricytochrome c  (intracellular)
   Genes: SHJGH_3722 or SHJGH_3723 or SHJGH_3724

16. Carbon-dioxide:ammonia ligase (ADP-forming,carbamate-phosphorylating), EC 6.3.4.16
   3 H(+) + carbamoyl phosphate(2-) + 2 ADP + phosphate <-> CO(2) + NH4(+) + H2O + 2 ATP  (intracellular)
   Genes: SHJGH_1327

17. carbonate hydro-lyase (carbon-dioxide-forming), EC 1.6.5.4, 4.2.1.1
   H(+) + bicarbonate <-> CO(2) + H2O  (intracellular)
   Genes: SHJGH_1399 or SHJGH_3338 or SHJGH_5212 or SHJGH_6877 or SHJGH_8297 or SHJGH_8614

18. Cyanate C-N-lyase, EC 4.2.1.104
   H(+) + CO(2) + carbamate <-> H(+) + isocyanic acid + bicarbonate  (intracellular)
   Genes: SHJGH_1398 or SHJGH_8613

19. ATP:carbamate phosphotransferase, EC 2.7.2.2, 6.3.4.16
   ATP + carbamate <-> carbamoyl phosphate(2-) + ADP  (intracellular)
   Genes: SHJGH_1327